A KEGG organism pathway
Organism: Leishmania sp. Ghana 2012 LV757 (Eukaryotes > Protists > Euglenozoa > Kinetoplasts)
The steps and any description are KEGG's general ones. This genome's genes are matched to them by orthology.

## Genes
* GH5_04497 (94179929): flap endonuclease-1 [K04799; EC 3.1.-.-]
* GH5_04668 (94180092): double-strand break repair protein MRE11 [K10865]
* GH5_03914 (94179370): DNA repair protein RAD50 [K10866; EC 3.6.-.-]
* GH5_03682 (94179152): ATP-dependent DNA helicase 2 subunit 1 [K10884]
* GH5_02592 (94178100): ATP-dependent DNA helicase 2 subunit 2 [K10885]

Name of this pathway: Non-homologous end-joining - Leishmania sp. Ghana 2012 LV757
KEGG pathway leis03450
Class: Genetic Information Processing > Replication and repair

Nonhomologous end joining (NHEJ) eliminates DNA double-strand breaks (DSBs) by direct ligation. NHEJ involves binding of the KU heterodimer to double-stranded DNA ends, recruitment of DNA-PKcs (MRX complex in yeast), processing of ends, and recruitment of the DNA ligase IV (LIG4)-XRCC4 complex, which brings about ligation. A recent study shows that bacteria accomplish NHEJ using just two proteins (Ku and DNA ligase), whereas eukaryotes require many factors. NHEJ repairs DSBs at all stages of the cell cycle, bringing about the ligation of two DNA DSBs without the need for sequence homology, and so is error-prone.
